Phenazine biosynthesis - Bradyrhizobium sp. Ash2021
KEGG pathway braa00405
Organism: Bradyrhizobium sp. Ash2021 (Prokaryotes > Bacteria > Alphaproteobacteria > Bradyrhizobium)
Projected from a reference pathway through KEGG orthologs, so not all of it need apply to this organism.
Only part of this genome's gene assignments is listed here.
Class: Metabolism > Biosynthesis of other secondary metabolites

Reactions:
(5S,6S)-6-Amino-5-hydroxycyclohexa-1,3-diene-1-carboxylate <=> (1R,6S)-6-Amino-5-oxocyclohex-2-ene-1-carboxylate (R09707, EC 5.3.3.17). Catalysed by trans-2,3-dihydro-3-hydroxyanthranilate isomerase: NL528_29735.
5-Methylphenazine-1-carboxylate => Pyocyanine. 5-Methylphenazine-1-carboxylate + NADH + Oxygen <=> Pyocyanine + NAD+ + CO2 + H2O (R11346, EC 1.14.13.218). Catalysed by 5-methylphenazine-1-carboxylate 1-monooxygenase: NL528_13060, NL528_33850, NL528_38430.
Phenazine-1-carboxylate => 1-Hydroxyphenazine. Phenazine-1-carboxylate + NADH + Oxygen + H+ <=> 1-Hydroxyphenazine + NAD+ + CO2 + H2O (R11578, EC 1.14.13.218). Catalysed by 5-methylphenazine-1-carboxylate 1-monooxygenase: NL528_13060, NL528_33850, NL528_38430.
